AGORA2 Streptococcus sanguinis SK1058: Ascorbate and aldarate metabolism
Organism: Streptococcus sanguinis SK1058
3 reactions and 5 genes.

- L-ascorbate-6-phosphate + Water -> 3-keto-L-gulonate-6-phosphate + proton in the cytosol. L-ascorbate 6-phosphate lactonase (EC 3.1.1.-), encoded by HMPREF9395_RS01280. MetaNetX MNXR68413.
- D-Galactarate -> 5-Dehydro-4-deoxy-D-glucarate + Water in the cytosol. galactarate dehydratase (EC 4.2.1.42), encoded by WP_002903075.1 or HMPREF9395_RS00660 or HMPREF9395_RS06465. MetaNetX MNXR2498.
- L-gulono-1,4-lactone + Water <-> L-gulonate + proton in the cytosol. L-Gulono-1,4-lactone lactonohydrolase, encoded by pth.

Genes: HMPREF9395_RS01280, WP_002903075.1, HMPREF9395_RS00660, HMPREF9395_RS06465, pth